A KEGG organism pathway
Organism: Brachyspira pilosicoli 95/1000 (Prokaryotes > Bacteria > Spirochaetota > Brachyspira)
Genes are placed on KEGG's reference pathway by orthology. The organism may not use every step.

[Reaction sequence 1 (genes listed for only part of it)]
Step 1: 5-Phospho-alpha-D-ribose 1-diphosphate + L-Glutamine => 5-Phosphoribosylamine. 5-Phosphoribosylamine + Diphosphate + L-Glutamate <=> L-Glutamine + 5-Phospho-alpha-D-ribose 1-diphosphate + H2O (R01072, EC 2.4.2.14). Catalysed by amidophosphoribosyltransferase: purF (BP951000_1289).
Step 2: 5-Phosphoribosylamine => 5'-Phosphoribosylglycinamide. ATP + 5-Phosphoribosylamine + Glycine <=> ADP + Orthophosphate + 5'-Phosphoribosylglycinamide (R04144, EC 6.3.4.13). Catalysed by phosphoribosylamine---glycine ligase: purD (BP951000_1113).
Step 3: 5'-Phosphoribosylglycinamide => 5'-Phosphoribosyl-N-formylglycinamide. 10-Formyltetrahydrofolate + 5'-Phosphoribosylglycinamide <=> Tetrahydrofolate + 5'-Phosphoribosyl-N-formylglycinamide (R04325, EC 2.1.2.2). Catalysed by phosphoribosylglycinamide formyltransferase 1: purN (BP951000_1197).
Step 4: 5'-Phosphoribosyl-N-formylglycinamide => 2-(Formamido)-N1-(5'-phosphoribosyl)acetamidine. ATP + 5'-Phosphoribosyl-N-formylglycinamide + L-Glutamine + H2O <=> ADP + Orthophosphate + 2-(Formamido)-N1-(5'-phosphoribosyl)acetamidine + L-Glutamate (R04463, EC 6.3.5.3). Catalysed by phosphoribosylformylglycinamidine synthase: purL (BP951000_1144).
Step 5: 2-(Formamido)-N1-(5'-phosphoribosyl)acetamidine => Aminoimidazole ribotide. ATP + 2-(Formamido)-N1-(5'-phosphoribosyl)acetamidine <=> ADP + Orthophosphate + Aminoimidazole ribotide (R04208, EC 6.3.3.1). Catalysed by phosphoribosylformylglycinamidine cyclo-ligase: purM (BP951000_1196).
Step 6: Aminoimidazole ribotide => 5-Carboxyamino-1-(5-phospho-D-ribosyl)imidazole. Reaction R07404. No gene is listed for this step.
Step 7: 5-Carboxyamino-1-(5-phospho-D-ribosyl)imidazole <=> 1-(5-Phospho-D-ribosyl)-5-amino-4-imidazolecarboxylate (R07405, EC 5.4.99.18). Catalysed by 5-(carboxyamino)imidazole ribonucleotide mutase: purE (BP951000_1140).
Step 8: 1-(5-Phospho-D-ribosyl)-5-amino-4-imidazolecarboxylate <=> 1-(5'-Phosphoribosyl)-5-amino-4-(N-succinocarboxamide)-imidazole. ATP + 1-(5-Phospho-D-ribosyl)-5-amino-4-imidazolecarboxylate + L-Aspartate <=> ADP + Orthophosphate + 1-(5'-Phosphoribosyl)-5-amino-4-(N-succinocarboxamide)-imidazole (R04591, EC 6.3.2.6). Catalysed by phosphoribosylaminoimidazole-succinocarboxamide synthase: purC (BP951000_1126).
Step 9: 1-(5'-Phosphoribosyl)-5-amino-4-(N-succinocarboxamide)-imidazole <=> 1-(5'-Phosphoribosyl)-5-amino-4-imidazolecarboxamide. 1-(5'-Phosphoribosyl)-5-amino-4-(N-succinocarboxamide)-imidazole <=> Fumarate + 1-(5'-Phosphoribosyl)-5-amino-4-imidazolecarboxamide (R04559, EC 4.3.2.2). Catalysed by adenylosuccinate lyase: purB (BP951000_1319).
Step 10: 1-(5'-Phosphoribosyl)-5-amino-4-imidazolecarboxamide => 1-(5'-Phosphoribosyl)-5-formamido-4-imidazolecarboxamide. 10-Formyltetrahydrofolate + 1-(5'-Phosphoribosyl)-5-amino-4-imidazolecarboxamide <=> Tetrahydrofolate + 1-(5'-Phosphoribosyl)-5-formamido-4-imidazolecarboxamide (R04560, EC 2.1.2.3). Catalysed by phosphoribosylaminoimidazolecarboxamide formyltransferase / IMP cyclohydrolase: BP951000_1350.
Step 11: 1-(5'-Phosphoribosyl)-5-formamido-4-imidazolecarboxamide <=> IMP. IMP + H2O <=> 1-(5'-Phosphoribosyl)-5-formamido-4-imidazolecarboxamide (R01127, EC 3.5.4.10). Catalysed by phosphoribosylaminoimidazolecarboxamide formyltransferase / IMP cyclohydrolase: BP951000_1350.

[Reaction sequence 2 (genes listed for only part of it)]
Step 1: AMP => IMP. Reaction R00181. No gene is listed for this step.
Step 2: IMP => Inosine. IMP + H2O <=> Inosine + Orthophosphate (R01126, EC 3.1.3.5). Catalysed by 5'-nucleotidase: nagD (BP951000_2211); 5'-nucleotidase / UDP-sugar diphosphatase: ushA (BP951000_0562).
Step 3: From the substrate of step 1: AMP => Adenosine. AMP + H2O <=> Adenosine + Orthophosphate (R00183, EC 3.1.3.5). Catalysed by 5'-nucleotidase: nagD; 5'-nucleotidase / UDP-sugar diphosphatase: ushA.
Step 4: Adenosine => Inosine. Adenosine + H2O <=> Inosine + Ammonia (R01560, EC 3.5.4.4). Catalysed by purine-nucleoside/S-methyl-5'-thioadenosine phosphorylase / adenosine deaminase: BP951000_0182.
Step 5: Inosine <=> Hypoxanthine. Inosine + Orthophosphate <=> Hypoxanthine + alpha-D-Ribose 1-phosphate (R01863, EC 2.4.2.1). Catalysed by purine-nucleoside phosphorylase: deoD (BP951000_2212); purine-nucleoside/S-methyl-5'-thioadenosine phosphorylase / adenosine deaminase: BP951000_0182.
Step 6: Hypoxanthine => Xanthine. Hypoxanthine + NAD+ + H2O <=> Xanthine + NADH + H+ (R01768, EC 1.17.1.4). Catalysed by xanthine dehydrogenase FAD-binding subunit: BP951000_0718.
Step 7: Xanthine => Urate. Xanthine + NAD+ + H2O <=> Urate + NADH + H+ (R02103, EC 1.17.1.4). Catalysed by xanthine dehydrogenase FAD-binding subunit: BP951000_0718.

[Reaction sequence 3 (genes listed for only part of it)]
Step 1: IMP => Xanthosine 5'-phosphate. IMP + NAD+ + H2O <=> Xanthosine 5'-phosphate + NADH + H+ (R01130, EC 1.1.1.205). Catalysed by IMP dehydrogenase: guaB (BP951000_0408).
Step 2: Xanthosine 5'-phosphate => GMP. ATP + Xanthosine 5'-phosphate + Ammonia <=> AMP + Diphosphate + GMP (R01230, EC 6.3.5.2). Catalysed by GMP synthase (glutamine-hydrolysing): guaA (BP951000_2231). Alternatively: ATP + Xanthosine 5'-phosphate + L-Glutamine + H2O <=> AMP + Diphosphate + GMP + L-Glutamate (R01231, EC 6.3.5.2). Catalysed by GMP synthase (glutamine-hydrolysing): guaA.
Step 3: GMP <=> GDP. ATP + GMP <=> ADP + GDP (R00332, EC 2.7.4.8). Catalysed by guanylate kinase: gmk (BP951000_2283).
Step 4: GDP <=> GTP. Reaction R00330. No gene is listed for this step.

[Reaction sequence 4 (genes listed for only part of it)]
Step 1: IMP => N6-(1,2-Dicarboxyethyl)-AMP. GTP + IMP + L-Aspartate <=> GDP + Orthophosphate + N6-(1,2-Dicarboxyethyl)-AMP (R01135, EC 6.3.4.4). Catalysed by adenylosuccinate synthase: purA (BP951000_0970).
Step 2: N6-(1,2-Dicarboxyethyl)-AMP => AMP. N6-(1,2-Dicarboxyethyl)-AMP <=> Fumarate + AMP (R01083, EC 4.3.2.2). Catalysed by adenylosuccinate lyase: purB.
Step 3: AMP <=> ADP. ATP + AMP <=> 2 ADP (R00127, EC 2.7.4.3). Catalysed by adenylate kinase: adk (BP951000_2312).
Step 4: ADP <=> ATP. Reaction R00331. No gene is listed for this step.

[Reaction sequence 5 (genes listed for only part of it)]
Step 1: GMP => Guanosine. GMP + H2O <=> Guanosine + Orthophosphate (R01227, EC 3.1.3.5). Catalysed by 5'-nucleotidase: nagD; 5'-nucleotidase / UDP-sugar diphosphatase: ushA.
Step 2: Guanosine <=> Guanine. Guanosine + Orthophosphate <=> Guanine + alpha-D-Ribose 1-phosphate (R02147, EC 2.4.2.1). Catalysed by purine-nucleoside phosphorylase: deoD; purine-nucleoside/S-methyl-5'-thioadenosine phosphorylase / adenosine deaminase: BP951000_0182.
Step 3: Guanine => Xanthine. Reaction R01676. No gene is listed for this step.
Step 4: Xanthine => Urate. Reaction R02103 (BP951000_0718), as in step 7 of reaction sequence 2.

[Further reactions]
  D-Ribose 5-phosphate => 5-Phospho-alpha-D-ribose 1-diphosphate. ATP + D-Ribose 5-phosphate <=> AMP + 5-Phospho-alpha-D-ribose 1-diphosphate (R01049, EC 2.7.6.1). Catalysed by ribose-phosphate pyrophosphokinase: prsA (BP951000_1920).
  1-(5'-Phosphoribosyl)-5-amino-4-imidazolecarboxamide <=> 5-Amino-4-imidazolecarboxyamide. 1-(5'-Phosphoribosyl)-5-amino-4-imidazolecarboxamide + Diphosphate <=> 5-Amino-4-imidazolecarboxyamide + 5-Phospho-alpha-D-ribose 1-diphosphate (R04378, EC 2.4.2.7). Catalysed by adenine phosphoribosyltransferase: apt (BP951000_0812).
  Adenine => Hypoxanthine. Adenine + H2O <=> Hypoxanthine + Ammonia (R01244, EC 3.5.4.2). Catalysed by adenine deaminase: adeC (BP951000_1773).
  Hypoxanthine => IMP. IMP + Diphosphate <=> Hypoxanthine + 5-Phospho-alpha-D-ribose 1-diphosphate (R01132, EC 2.4.2.8). Catalysed by hypoxanthine phosphoribosyltransferase: BP951000_1043.
  Adenine <=> Deoxyadenosine. Deoxyadenosine + Orthophosphate <=> Adenine + 2-Deoxy-D-ribose 1-phosphate (R02557, EC 2.4.2.1). Catalysed by purine-nucleoside phosphorylase: deoD.
  dAMP <=> dADP. ATP + dAMP <=> ADP + dADP (R01547, EC 2.7.4.3). Catalysed by adenylate kinase: adk.
  dAMP <=> Deoxyadenosine. dAMP + H2O <=> Deoxyadenosine + Orthophosphate (R02088, EC 3.1.3.5). Catalysed by 5'-nucleotidase: nagD; 5'-nucleotidase / UDP-sugar diphosphatase: ushA.
  Deoxyinosine <=> Hypoxanthine. Deoxyinosine + Orthophosphate <=> Hypoxanthine + 2-Deoxy-D-ribose 1-phosphate (R02748, EC 2.4.2.1). Catalysed by purine-nucleoside phosphorylase: deoD.
  AMP <=> Adenine. AMP + Diphosphate <=> Adenine + 5-Phospho-alpha-D-ribose 1-diphosphate (R00190, EC 2.4.2.7). Catalysed by adenine phosphoribosyltransferase: apt.
  Adenosine <=> Adenine. Adenosine + Orthophosphate <=> Adenine + alpha-D-Ribose 1-phosphate (R01561, EC 2.4.2.1). Catalysed by purine-nucleoside phosphorylase: deoD; purine-nucleoside/S-methyl-5'-thioadenosine phosphorylase / adenosine deaminase: BP951000_0182.
  Xanthine => Xanthosine 5'-phosphate. Xanthosine 5'-phosphate + Diphosphate <=> Xanthine + 5-Phospho-alpha-D-ribose 1-diphosphate (R02142, EC 2.4.2.8). Catalysed by hypoxanthine phosphoribosyltransferase: BP951000_1043.
  Xanthosine 5'-phosphate => Xanthosine. Xanthosine 5'-phosphate + H2O <=> Xanthosine + Orthophosphate (R02719, EC 3.1.3.5). Catalysed by 5'-nucleotidase: nagD; 5'-nucleotidase / UDP-sugar diphosphatase: ushA.
  Xanthosine <=> Xanthine. Xanthosine + Orthophosphate <=> Xanthine + alpha-D-Ribose 1-phosphate (R02297, EC 2.4.2.1). Catalysed by purine-nucleoside phosphorylase: deoD.
  Carbamoyl phosphate => HCO3- + Ammonia. ATP + Ammonia + HCO3- <=> ADP + Carbamoyl phosphate + H2O (R00150, EC 2.7.2.2). Catalysed by carbamate kinase: arcC (BP951000_0721).
  ADP => dADP. dADP + Thioredoxin disulfide + H2O <=> Thioredoxin + ADP (R02017, EC 1.17.4.1). Catalysed by ribonucleoside-diphosphate reductase alpha chain: nrdA (BP951000_0509); ribonucleoside-diphosphate reductase beta chain: nrdB (BP951000_0508).
  ATP => AMP. ATP + H2O <=> AMP + Diphosphate (R00087, EC 3.6.1.9). Catalysed by nucleoside triphosphate diphosphatase: mazG (BP951000_0477).
  ATP => 3',5'-Cyclic AMP. ATP <=> 3',5'-Cyclic AMP + Diphosphate (R00089, EC 4.6.1.1). Catalysed by adenylate cyclase, class 2: cyaB (BP951000_1449).
  Guanine => GMP. GMP + Diphosphate <=> Guanine + 5-Phospho-alpha-D-ribose 1-diphosphate (R01229, EC 2.4.2.8). Catalysed by hypoxanthine phosphoribosyltransferase: BP951000_1043.
  GDP => dGDP. dGDP + Thioredoxin disulfide + H2O <=> GDP + Thioredoxin (R02019, EC 1.17.4.1). Catalysed by ribonucleoside-diphosphate reductase alpha chain: nrdA; ribonucleoside-diphosphate reductase beta chain: nrdB.
  dGTP => dGMP. dGTP + H2O <=> dGMP + Diphosphate (R01855, EC 3.6.1.-). Catalysed by XTP/dITP diphosphohydrolase: BP951000_2333.
  dGMP <=> Deoxyguanosine. dGMP + H2O <=> Deoxyguanosine + Orthophosphate (R01968, EC 3.1.3.5). Catalysed by 5'-nucleotidase: nagD; 5'-nucleotidase / UDP-sugar diphosphatase: ushA.
  dGMP <=> dGDP. ATP + dGMP <=> ADP + dGDP (R02090, EC 2.7.4.8). Catalysed by guanylate kinase: gmk.
  N6-Succino-2-amino-2'-deoxyadenylate => dZMP. N6-Succino-2-amino-2'-deoxyadenylate <=> dZMP + Fumarate (R12851, EC 4.3.2.2). Catalysed by adenylosuccinate lyase: purB.
  dZMP => dZDP. dZMP + ATP <=> dZDP + ADP (R12852, EC 2.7.4.8). Catalysed by guanylate kinase: gmk.
  Deoxyguanosine <=> Guanine. Deoxyguanosine + Orthophosphate <=> Guanine + 2-Deoxy-D-ribose 1-phosphate (R01969, EC 2.4.2.1). Catalysed by purine-nucleoside phosphorylase: deoD.
  dGTP => Deoxyguanosine. dGTP + H2O <=> Deoxyguanosine + Triphosphate (R01856, EC 3.1.5.1). Catalysed by dGTPase: dgt (BP951000_0687).
  GTP => GMP. GTP + H2O <=> GMP + Diphosphate (R00426, EC 3.6.1.9). Catalysed by nucleoside triphosphate diphosphatase: mazG.
  GTP => 3',5'-Cyclic GMP. GTP <=> 3',5'-Cyclic GMP + Diphosphate (R00434, EC 4.6.1.1). Catalysed by adenylate cyclase, class 2: cyaB.
  ITP => IMP. ITP + H2O <=> IMP + Diphosphate (R00720, EC 3.6.1.66). Catalysed by XTP/dITP diphosphohydrolase: BP951000_2333; nucleoside triphosphate diphosphatase: mazG.
  alpha-D-Ribose 1-phosphate <=> D-Ribose 5-phosphate (R01057, EC 5.4.2.2, 5.4.2.7). Catalysed by phosphoglucomutase: pgm (BP951000_1160); phosphopentomutase: deoB (BP951000_1703).
  XTP => Xanthosine 5'-phosphate. XTP + H2O <=> Xanthosine 5'-phosphate + Diphosphate (R02720, EC 3.6.1.66). Catalysed by XTP/dITP diphosphohydrolase: BP951000_2333.
  dITP => 2'-Deoxyinosine 5'-phosphate. dITP + H2O <=> 2'-Deoxyinosine 5'-phosphate + Diphosphate (R03531, EC 3.6.1.66). Catalysed by XTP/dITP diphosphohydrolase: BP951000_2333.
  2',3'-Cyclic AMP => 3'-AMP. 2',3'-Cyclic AMP + H2O <=> 3'-AMP (R03537, EC 3.1.4.16). Catalysed by 2',3'-cyclic-nucleotide 2'-phosphodiesterase / 3'-nucleotidase: ushA (BP951000_2028); 2',3'-cyclic-nucleotide 2'-phosphodiesterase: BP951000_0392.
  3'-AMP => Adenosine. 3'-AMP + H2O <=> Adenosine + Orthophosphate (R01562, EC 3.1.3.6). Catalysed by 2',3'-cyclic-nucleotide 2'-phosphodiesterase / 3'-nucleotidase: ushA.
  2',3'-Cyclic GMP => Guanosine 3'-phosphate. 2',3'-Cyclic GMP + H2O <=> Guanosine 3'-phosphate (R05135, EC 3.1.4.16). Catalysed by 2',3'-cyclic-nucleotide 2'-phosphodiesterase / 3'-nucleotidase: ushA; 2',3'-cyclic-nucleotide 2'-phosphodiesterase: BP951000_0392.
  Guanosine 3'-phosphate => Guanosine. Guanosine 3'-phosphate + H2O <=> Guanosine + Orthophosphate (R02148, EC 3.1.3.6). Catalysed by 2',3'-cyclic-nucleotide 2'-phosphodiesterase / 3'-nucleotidase: ushA.

The pathway described above: Purine metabolism - Brachyspira pilosicoli 95/1000
KEGG pathway bpo00230
Class: Metabolism > Nucleotide metabolism

[Modules complete in this genome]
  PRPP biosynthesis, ribose-5P => PRPP (M00005)
